bin_001 (David-Lee86/min-com-choc): cardiolipin biosynthesis III
Organism: an organism or community that the file does not name
3 reactions and 1 gene.

reaction | equation | compartment | EC | gene rule | PMID
3-phosphatidyl-1'-glycerol-3'-phosphate synthase | a CDP-diacylglycerol + sn-glycerol 3-phosphate -> CMP + a phosphatidylglycerophosphate + H+ | cytosol | - | bin_001_contig8_58648_59256_+ | -
PGP phosphatase | a phosphatidylglycerophosphate + H2O -> a phosphatidylglycerol + phosphate | cytosol | - | - | -
RXN0-7012 | a phosphatidylethanolamine + a phosphatidylglycerol -> a cardiolipin + ethanolamine | cytosol | - | bin_001_contig8_58648_59256_+ | -